Path2Models BMID000000142525: Butirosin and neomycin biosynthesis
Organism: Listeria monocytogenes ATCC 19117
3 reactions and 2 genes.
The model assigns no subsystems; reactions are grouped by the KEGG pathway of their KEGG reaction, so a group may be only a fragment of its pathway. Arrows are two-way because the pipeline did not curate directions.

1. ATP:D-glucose 6-phosphotransferase, EC 2.7.1.1, 2.7.1.2
   H(+) + beta-D-glucose 6-phosphate(2-) + ADP <=> ATP + D-glucopyranose  (intracellular)
   Genes: LMOATCC19117_1346
   KEGG R00299

2. FMNH2:NADP+ oxidoreductase, EC 1.5.1.-, 1.5.1.29, 1.5.1.38, 1.5.1.39
   2 H(+) + flavin mononucleotide + NADPH <=> FMNH2 + NADP(+)  (intracellular)
   Genes: LMOATCC19117_2350
   KEGG R05706

3. FMNH2:NAD+ oxidoreductase, EC 1.5.1.-, 1.5.1.29, 1.5.1.39, 1.5.1.41, 1.5.1.42
   2 H(+) + NADH(2-) + flavin mononucleotide <=> FMNH2 + NAD(+)  (intracellular)
   Genes: LMOATCC19117_2350
   KEGG R05705

Genes: LMOATCC19117_1346, LMOATCC19117_2350